metaCycRxns (SysBioChalmers/RAVEN): curcuminoid biosynthesis
Organism: an organism or community that the file does not name
8 reactions.

reaction | equation | compartment | EC | gene rule | PMID
RXN-11238 | Cinnamoyl-CoA → 4-Coumaroyl-CoA | several | - | - | 18603793, 19258320
RXN-11243 | 4-Coumaroyl-CoA → Feruloyl-CoA | several | - | - | 19258320, 19622354
feruloyl-CoA:feruloyl-diketide-CoA C-feruloyltransferase(thioester-hydrolysing and decarboxylating) | Feruloyl-diketide-CoA + Feruloyl-CoA + H2O → CO2 + 2 CoA + Curcumin | several | 2.3.1.217 | - | 19258320, 21148316
feruloyl-CoA:p-Coumaroyl-diketide-CoA C-feruloyltransferase(thioester-hydrolysing and decarboxylating) | p-Coumaroyl-diketide-CoA + Feruloyl-CoA + H2O → CO2 + 2 CoA + Demethoxycurcumin | several | - | - | -
feruloyl-CoA:malonyl-CoA C-feruloyltransferase (decarboxylating) | Feruloyl-CoA + Malonyl-CoA + H+ → CO2 + CoA + Feruloyl-diketide-CoA | several | 2.3.1.218 | - | 19622354, 19258320
p-coumaroyl-CoA:feruloyl-diketide-CoA C-coumaroyltransferase(thioester-hydrolysing and decarboxylating) | Feruloyl-diketide-CoA + 4-Coumaroyl-CoA + H2O → CO2 + 2 CoA + Demethoxycurcumin | several | 2.3.1.219 | - | 19622354, 19258320
bisdemethoxycurcumin synthase | p-Coumaroyl-diketide-CoA + 4-Coumaroyl-CoA + H2O → CO2 + 2 CoA + Bisdemethoxycurcumin | several | 2.3.1.219 | - | -
p-coumaroyl-CoA:malonyl-CoA C-coumaroyltransferase (decarboxylating) | Malonyl-CoA + 4-Coumaroyl-CoA + H+ → CO2 + CoA + p-Coumaroyl-diketide-CoA | several | 2.3.1.218 | - | 19622354, 19258320